One subsystem of 160491.19 (emmamglass/Bacterial_Pathogens_GENRE_Database), a genome-scale metabolic model of Streptococcus pyogenes str. Manfredo: 39 reactions and 13 genes.
The model file names no subsystems; reactions are grouped by the subsystem or pathway that their identifiers have in BiGG, VMH, KEGG or MetaCyc, so a group may be only a fragment of its pathway.
Gene identifiers with a prefix, such as spf:SpyM50357, appear to be sequence matches in KEGG and can belong to other species.

reaction | equation | compartment | EC | gene rule | PMID
ACCOACr | ATP + Acetyl-CoA + H2CO3 => Malonyl-CoA + ADP + Phosphate + H+ | cytosol | 6.4.1.2 | spf:SpyM50357 or spm:spyM18_1816 or sph:MGAS10270_Spy1551 or spm:spyM18_1817 | -
FabD | H+ + Malonyl-CoA + ACP <=> CoA + Malonyl-acyl-carrierprotein- | cytosol | 2.3.1.39, 2.3.1.85, 2.3.1.86 | spf:SpyM50354 | -
3-oxo-hexanoyl-[acyl-carrier protein] synthase | Butyryl-ACP + Malonyl-acyl-carrierprotein- <=> 3-Oxohexanoyl-[acp] + CO2 + ACP | cytosol | 2.3.1.179, 2.3.1.180, 2.3.1.41 | spy:SPy_1748 | -
3-Hydroxyhexanoyl-[Acyl-Carrier Protein] Reductase | NADP + D-3-Hydroxyhexanoyl-[acp] <=> NADPH + 3-Oxohexanoyl-[acp] | cytosol | 1.1.1.100, 2.3.1.85, 2.3.1.86 | spy:SPy_1749 or spf:SpyM51506 | -
3-oxoacyl-[acyl-carrier-protein] synthase | Myristoyl-ACP + Malonyl-acyl-carrierprotein- <=> 3-oxohexadecanoyl-acp + CO2 + ACP | cytosol | 2.3.1.179, 2.3.1.180, 2.3.1.41 | spy:SPy_1748 | -
(3R)-3-Hydroxypalmitoyl-[acyl-carrier-protein]:NADP+ oxidoreductase | NADP + 2 H+ + R-3-hydroxypalmitoyl-acyl-carrierprotein- <=> NADPH + 3-oxohexadecanoyl-acp | cytosol | 1.1.1.100, 2.3.1.85, 2.3.1.86 | spy:SPy_1749 or spf:SpyM51506 | -
3-oxo-decanoyl-[acyl-carrier protein] synthase | Octanoyl-ACP + Malonyl-acyl-carrierprotein- <=> 3-oxodecanoyl-acp + CO2 + ACP | cytosol | 2.3.1.179, 2.3.1.180, 2.3.1.41 | spy:SPy_1748 | -
(3R)-3-Hydroxydecanoyl-[acyl-carrier-protein]:NADP+ oxidoreductase | NADP + (R)-3-Hydroxydecanoyl-[acyl-carrier protein] <=> NADPH + H+ + 3-oxodecanoyl-acp | cytosol | 1.1.1.100, 2.3.1.85, 2.3.1.86 | spy:SPy_1749 or spf:SpyM51506 | -
Beta-Ketoacyl-Acp Synthetase | Dodecanoyl-ACP + Malonyl-acyl-carrierprotein- <=> 3-oxotetradecanoyl-acp + CO2 + ACP | cytosol | 2.3.1.179, 2.3.1.180, 2.3.1.41 | spy:SPy_1748 | -
3-Oxo-Meristoyl-[Acyl-Carrier Protein] Reductase | NADP + HMA <=> NADPH + 3-oxotetradecanoyl-acp | cytosol | 1.1.1.100, 2.3.1.85, 2.3.1.86 | spy:SPy_1749 or spf:SpyM51506 | -
3-oxo-octanoyl-[acyl-carrier protein] synthase | Hexanoyl-ACP + H+ + Malonyl-acyl-carrierprotein- <=> 3-oxooctanoyl-acp + CO2 + ACP | cytosol | 2.3.1.179, 2.3.1.180, 2.3.1.41 | spy:SPy_1748 | -
(3R)-3-Hydroxyoctanoyl-[acyl-carrier-protein]:NADP+ oxidoreductase | NADP + (R)-3-Hydroxyoctanoyl-[acyl-carrier protein] <=> NADPH + H+ + 3-oxooctanoyl-acp | cytosol | 1.1.1.100, 2.3.1.85, 2.3.1.86 | spy:SPy_1749 or spf:SpyM51506 | -
Acetoacetyl-[Acyl-Carrier Protein] Synthase | Acetyl-ACP + Malonyl-acyl-carrierprotein- <=> Acetoacetyl-ACP + CO2 + ACP | cytosol | 2.3.1.179, 2.3.1.180, 2.3.1.41 | spy:SPy_1748 | -
(3R)-3-Hydroxybutanoyl-[acyl-carrier protein]:NADP+ oxidoreductase | NADP + (R)-3-Hydroxybutanoyl-[acyl-carrier protein] <=> NADPH + Acetoacetyl-ACP | cytosol | 1.1.1.100, 2.3.1.85, 2.3.1.86 | spy:SPy_1749 or spf:SpyM51506 | -
3-oxo-dodecanoyl-[acyl-carrier protein] synthase | Decanoyl-ACP + Malonyl-acyl-carrierprotein- <=> 3-oxododecanoyl-acp + CO2 + ACP | cytosol | 2.3.1.179, 2.3.1.180, 2.3.1.41 | spy:SPy_1748 | -
3-Oxo-Dodecanoyl-[Acyl-Carrier Protein] Reductase | NADP + D-3-Hydroxydodecanoyl-[acp] <=> NADPH + 3-oxododecanoyl-acp | cytosol | 1.1.1.100, 2.3.1.85, 2.3.1.86 | spy:SPy_1749 or spf:SpyM51506 | -
3-Oxoacyl-[Acyl-Carrier-Protein] Synthase Homolog | hexadecanoyl-acp + H+ + Malonyl-acyl-carrierprotein- <=> 3-Oxostearoyl-[acp] + CO2 + ACP | cytosol | 2.3.1.-, 2.3.1.179, 2.3.1.41 | spy:SPy_1748 | -
Fatty-Acyl-Acp Hydrolase (N-C8:0) | H2O + Octanoyl-ACP <=> octanoate + H+ + ACP | cytosol | 3.1.2.-, 3.1.2.14 | spf:SpyM50993 | -
Fatty-Acyl-Acp Hydrolase (N-C10:0) | H2O + Decanoyl-ACP <=> Decanoate + H+ + ACP | cytosol | 3.1.2.-, 3.1.2.14 | spf:SpyM50993 | -
3.1.2.21-RXN | H2O + Dodecanoyl-ACP <=> ddca + H+ + ACP | cytosol | 3.1.2.14, 3.1.2.21 | spf:SpyM50993 | -
3-oxoacyl-[acyl-carrier-protein] reductase | NADPH + H+ + 3-Oxostearoyl-[acp] <=> NADP + 3-Hydroxystearoyl-[acp] | cytosol | 1.1.1.100 | spy:SPy_1749 or spf:SpyM51506 | -
3-Hydroxyacyl-Thioester Dehydratase | 3-Hydroxystearoyl-[acp] <=> H2O + (2E)-Octadecenoyl-[acp] | cytosol | 4.2.1.- | spz:M5005_Spy1487 | -
Trans-Octadec-2-Enoyl-[Acyl-Carrier-Protein] Reductase | Stearoyl-[acyl-carrier protein] + NAD <=> (2E)-Octadecenoyl-[acp] + NADH + H+ | cytosol | 1.3.1.-, 1.3.1.9 | spf:SpyM50353 | -
2enoyl-acp reductase (c4:0) | NAD + Butyryl-ACP <=> But-2-enoyl-[acyl-carrier protein] + NADH + 2 H+ | cytosol | 1.3.1.9, 2.3.1.86 | spf:SpyM50353 | -
Crotonoyl-[Acyl-Carrier-Protein] Hydratase | (R)-3-Hydroxybutanoyl-[acyl-carrier protein] <=> H2O + But-2-enoyl-[acyl-carrier protein] | cytosol | 4.2.1.58 | spz:M5005_Spy1487 | -
C-acyltransferase(decarboxylating, oxoacyl- and enoyl-reducing) | NAD + Myristoyl-ACP <=> (2E)-Tetradecenoyl-[acp] + NADH + 2 H+ | cytosol | 1.3.1.9, 2.3.1.86 | spf:SpyM50353 | -
Fatty-Acid Synthase | HMA <=> H2O + (2E)-Tetradecenoyl-[acp] | cytosol | 2.3.1.85, 2.3.1.86, 4.2.1.59 | spz:M5005_Spy1487 | -
Trans Dodec-2-Enoyl-[Acp] Reductase | NAD + Dodecanoyl-ACP <=> (2E)-Dodecenoyl-[acp] + NADH + 2 H+ | cytosol | 1.3.1.9, 2.3.1.86 | spf:SpyM50353 | -
Fatty-Acid Synthase | D-3-Hydroxydodecanoyl-[acp] <=> H2O + (2E)-Dodecenoyl-[acp] | cytosol | 2.3.1.85, 2.3.1.86, 4.2.1.58 | spz:M5005_Spy1487 | -
2enoyl-acp reductase (c16:0) | NAD + hexadecanoyl-acp <=> (2E)-Hexadecenoyl-[acp] + NADH + H+ | cytosol | 1.3.1.9, 2.3.1.86 | spf:SpyM50353 | -
Fatty-Acid Synthase | R-3-hydroxypalmitoyl-acyl-carrierprotein- + 2 H+ <=> H2O + (2E)-Hexadecenoyl-[acp] | cytosol | 2.3.1.85, 2.3.1.86, 4.2.1.61 | spz:M5005_Spy1487 | -
Trans Oct-2-Enoyl-[Acp] Reductase | NAD + Octanoyl-ACP <=> (2E)-Octenoyl-[acp] + NADH + H+ | cytosol | 1.3.1.9, 2.3.1.86 | spf:SpyM50353 | -
Fatty-Acid Synthase | (R)-3-Hydroxyoctanoyl-[acyl-carrier protein] <=> H2O + (2E)-Octenoyl-[acp] | cytosol | 2.3.1.85, 2.3.1.86, 4.2.1.58 | spz:M5005_Spy1487 | -
2enoyl-acp reductase (c10:0) | NAD + Decanoyl-ACP <=> (2E)-Decenoyl-[acp] + NADH + 2 H+ | cytosol | 1.3.1.9, 2.3.1.86 | spf:SpyM50353 | -
decenoyl-[acyl-carrier-protein] delta2-trans-delta3-cis-isomerase | (2E)-Decenoyl-[acp] <=> cis-3-Decenoyl-[acyl-carrier protein] | cytosol | 5.3.3.14 | spm:spyM18_1829 | -
Fatty-Acid Synthase | (R)-3-Hydroxydecanoyl-[acyl-carrier protein] <=> H2O + H+ + (2E)-Decenoyl-[acp] | cytosol | 2.3.1.85, 2.3.1.86, 4.2.1.58 | spz:M5005_Spy1487 | -
Trans Hex-2-Enoyl-[Acp]-Reductase | NAD + Hexanoyl-ACP <=> (2E)-Hexenoyl-[acp] + NADH + H+ | cytosol | 1.3.1.9, 2.3.1.86 | spf:SpyM50353 | -
Fatty-Acid Synthase | D-3-Hydroxyhexanoyl-[acp] <=> H2O + (2E)-Hexenoyl-[acp] | cytosol | 2.3.1.85, 2.3.1.86, 4.2.1.58 | spz:M5005_Spy1487 | -
Acyl-Coenzyme A Ligase | ATP + CoA + Palmitate => PPi + AMP + H+ + Palmitoyl-CoA | cytosol | 6.2.1.3 | sph:MGAS10270_Spy0434 | -

Subsystem: Fatty acid biosynthesis